One subsystem of blankName (saracardoso/Metabolic_Models), a genome-scale metabolic model of Homo sapiens: 4034 reactions and 586 genes (part 11 of 22).

- guanine [cytosol] => guanine [extracellular]. MAR04985, encoded by SLC29A2. PMID 12838422, 168203, 3728675, 8438778, 12006583, 14747464, 16595656, 17187757, 17279066, 6778226, 7479738, 7419607, 1260500. MetaNetX MNXR100465. Closed in the default model.
- H2S [cytosol] <=> H2S [extracellular]. MAR04990, no gene assigned. MetaNetX MNXR105404.
- pyridoxine [cytosol] <=> pyridoxine [extracellular]. MAR04993, no gene assigned. PMID 14977409. Rhea 28473, 28470; MetaNetX MNXR103364.
- spermidine [cytosol] <=> spermidine [extracellular]. MAR04994, encoded by SLC22A1. PMID 1526979. Rhea 35042, 35039; MetaNetX MNXR104495.
- glucosamine [extracellular] => glucosamine [cytosol]. MAR04996, encoded by SLC2A1 or SLC2A2 or SLC2A4. PMID 12750891. MetaNetX MNXR100035.
- ethanol [cytosol] <=> ethanol [extracellular]. MAR05000, no gene assigned. Rhea 35270, 35267; MetaNetX MNXR97980.
- ribitol [cytosol] <=> ribitol [extracellular]. MAR05002, no gene assigned. PMID 15234337. MetaNetX MNXR103438.
- bilirubin [extracellular] + Na+ [extracellular] => bilirubin [cytosol] + Na+ [cytosol]. MAR05005, encoded by CP. PMID 11023036, 1554704, 18021224, 4553030, 8725559. MetaNetX MNXR105407. Closed in the default model.
- NO [cytosol] <=> NO [extracellular]. MAR05009, no gene assigned. MetaNetX MNXR101998.
- pyridoxamine [cytosol] <=> pyridoxamine [extracellular]. MAR05010, no gene assigned. PMID 14977409. Rhea 28469, 28466; MetaNetX MNXR103358.
- methylglyoxal [cytosol] <=> methylglyoxal [extracellular]. MAR05011, no gene assigned. MetaNetX MNXR101755.
- D-3-amino-isobutanoate [cytosol] => D-3-amino-isobutanoate [extracellular]. MAR05020, no gene assigned.
- NH4+ [cytosol] => NH4+ [extracellular]. MAR05023, encoded by RHAG. Rhea 28750, 28747; MetaNetX MNXR101951. Closed in the default model.
- albumin [cytosol] => albumin [extracellular]. MAR05198, no gene assigned. PMID 15843442, 2396980, 3578517, 9160046. Closed in the default model.
- albumin [extracellular] => albumin [lysosome]. MAR05197, no gene assigned. PMID 15843442, 2396980, 3578517, 9160046. Closed in the default model.
- antichymotrypsin [cytosol] => antichymotrypsin [extracellular]. MAR05200, no gene assigned. Closed in the default model.
- antichymotrypsin [extracellular] => antichymotrypsin [lysosome]. MAR05199, no gene assigned. Closed in the default model.
- antitrypsin [cytosol] => antitrypsin [extracellular]. MAR05202, no gene assigned. PMID 12023832, 15843442, 2396980, 3578517, 7544533, 9160046. Closed in the default model.
- antitrypsin [extracellular] => antitrypsin [lysosome]. MAR05201, no gene assigned. PMID 12023832, 15843442, 2396980, 3578517, 7544533, 9160046. Closed in the default model.
- apoA1 [cytosol] <=> apoA1 [extracellular]. MAR05206, no gene assigned. PMID 15976321, 16680030. MetaNetX MNXR105391.
- apoA1 [extracellular] => apoA1 [lysosome]. MAR05204, no gene assigned. PMID 12006608. Closed in the default model.
- fibrinogen [cytosol] => fibrinogen [extracellular]. MAR05213, no gene assigned. PMID 10766195, 11460506, 18676163, 2695254. Closed in the default model.
- fibrinogen [extracellular] => fibrinogen [lysosome]. MAR05212, no gene assigned. PMID 10766195, 11460506, 18676163, 2695254. Closed in the default model.
- haptoglobin [cytosol] => haptoglobin [extracellular]. MAR05215, no gene assigned. Closed in the default model.
- haptoglobin [extracellular] => haptoglobin [lysosome]. MAR05214, no gene assigned. Closed in the default model.
- plasminogen [cytosol] => plasminogen [extracellular]. MAR05216, no gene assigned. Closed in the default model.
- plasminogen [extracellular] => plasminogen [lysosome]. MAR05217, no gene assigned. Closed in the default model.
- prothrombin [cytosol] => prothrombin [extracellular]. MAR05219, no gene assigned. Closed in the default model.
- prothrombin [extracellular] => prothrombin [lysosome]. MAR05218, no gene assigned. Closed in the default model.
- MAM00186c [cytosol] => MAM00186s [extracellular]. MAR05221, no gene assigned. Closed in the default model.
- MAM00186s [extracellular] => MAM00186l [lysosome]. MAR05220, no gene assigned. Closed in the default model.
- LPL [cytosol] => LPL [extracellular]. MAR05231, no gene assigned. Closed in the default model.
- HDL remnant [extracellular] => HDL remnant [lysosome]. MAR05232, no gene assigned. Closed in the default model.
- HDL [endoplasmic reticulum] => HDL [extracellular]. MAR05236, no gene assigned.
- LDL remnant [extracellular] => LDL remnant [lysosome]. MAR05237, no gene assigned. Closed in the default model.
- LDL [endoplasmic reticulum] => LDL [extracellular]. MAR05240, no gene assigned. Closed in the default model.
- chylomicron remnant [extracellular] => chylomicron remnant [lysosome]. MAR05246, encoded by LDLR.
- ATP [cytosol] + H2O [cytosol] + K+ [extracellular] + Na+ [cytosol] => ADP [cytosol] + H+ [cytosol] + K+ [cytosol] + Na+ [extracellular] + Pi [cytosol]. MAR05295 (EC 3.6.3.9), encoded by (ATP1B4 and FXYD2 and ATP1A1) or (ATP1A2 and ATP1B2 and FXYD2) or (ATP1A2 and ATP1B3 and FXYD2) or (ATP1B4 and ATP1A3 and FXYD2) or (ATP1A3 and FXYD2 and ATP1B1) or (ATP1A3 and ATP1B2 and FXYD2) or (ATP1B3 and ATP1A3 and FXYD2) or (ATP1B4 and ATP1A4 and FXYD2) or (ATP1A4 and FXYD2 and ATP1B1) or (ATP1B2 and ATP1A4 and FXYD2) or (ATP1B3 and ATP1A4 and FXYD2) or (FXYD2 and ATP1B1 and ATP1A1) or (ATP1B2 and FXYD2 and ATP1A1) or (ATP1B3 and FXYD2 and ATP1A1) or (ATP1A2 and ATP1B4 and FXYD2) or (ATP1A2 and FXYD2 and ATP1B1). PMID 2835623, 6258180. Closed in the default model.
- methanol [cytosol] <=> methanol [extracellular]. MAR05296, no gene assigned. Rhea 34874, 34871; MetaNetX MNXR101464.
- ATP [cytosol] <=> ATP [extracellular]. MAR05303, no gene assigned. PMID 10913128, 11147574, 11557556, 12269403, 14613890, 15210701, 15958381, 17124168, 179827, 18697206, 3031070, 3244197, 9305892. MetaNetX MNXR96140.
- H+ [extracellular] + Pi [extracellular] => H+ [cytosol] + Pi [cytosol]. MAR05413, encoded by SLC20A1 or SLC20A2. Rhea 29941, 29939; MetaNetX MNXR102872. Closed in the default model.
- ATP [cytosol] + H2O [cytosol] + 2 K+ [extracellular] + 3 Na+ [cytosol] => ADP [cytosol] + H+ [cytosol] + 2 K+ [cytosol] + 3 Na+ [extracellular] + Pi [cytosol]. MAR05429, encoded by (ATP1B4 and FXYD2 and ATP1A1) or (ATP1A2 and ATP1B2 and FXYD2) or (ATP1A2 and ATP1B3 and FXYD2) or (ATP1B4 and ATP1A3 and FXYD2) or (ATP1A3 and FXYD2 and ATP1B1) or (ATP1A3 and ATP1B2 and FXYD2) or (ATP1B3 and ATP1A3 and FXYD2) or (ATP1B4 and ATP1A4 and FXYD2) or (ATP1A4 and FXYD2 and ATP1B1) or (ATP1B2 and ATP1A4 and FXYD2) or (ATP1B3 and ATP1A4 and FXYD2) or (FXYD2 and ATP1B1 and ATP1A1) or (ATP1B2 and FXYD2 and ATP1A1) or (ATP1B3 and FXYD2 and ATP1A1) or (ATP1A2 and ATP1B4 and FXYD2) or (ATP1A2 and FXYD2 and ATP1B1). MetaNetX MNXR102073. Closed in the default model.
- H+ [cytosol] + Na+ [extracellular] => H+ [extracellular] + Na+ [cytosol]. MAR05430, encoded by SLC9A3 or SLC9A1 or SLC9A2 or SLC9A5 or SLC9A4 or SLC9A9. MetaNetX MNXR101803. Closed in the default model.
- K+ [cytosol] => K+ [extracellular]. MAR05433, encoded by (ABCC8 and KCNJ8) or (ABCC9 and KCNJ8) or (ABCC8 and KCNJ11) or (ABCC9 and KCNJ11). MetaNetX MNXR100950. Closed in the default model.
- 2 Na+ [extracellular] + taurolithocholate [extracellular] => 2 Na+ [cytosol] + taurolithocholate [cytosol]. MAR05435, encoded by SLC10A1 or SLC10A2. PMID 11076396, 11819755, 17404808, 6384004. MetaNetX MNXR105481. Closed in the default model.
- glycolithocholate [extracellular] + 2 Na+ [extracellular] => glycolithocholate [cytosol] + 2 Na+ [cytosol]. MAR05436, encoded by SLC10A1 or SLC10A2. PMID 11076396, 11819755, 17404808, 6384004. MetaNetX MNXR105482.
- 2 Na+ [extracellular] + tauroursodeoxycholate [extracellular] => 2 Na+ [cytosol] + tauroursodeoxycholate [cytosol]. MAR05437, encoded by SLC10A1 or SLC10A2. PMID 11076396, 11819755, 17404808, 6384004. MetaNetX MNXR105483. Closed in the default model.
- glycoursodeoxycholate [extracellular] + 2 Na+ [extracellular] => glycoursodeoxycholate [cytosol] + 2 Na+ [cytosol]. MAR05438, encoded by SLC10A1 or SLC10A2. PMID 11076396, 11819755, 17404808, 6384004. MetaNetX MNXR105484. Closed in the default model.
- bilirubin [extracellular] => bilirubin [cytosol]. MAR05440, no gene assigned. PMID 12883891, 12856180, 11023036, 1554704, 18021224, 4553030, 793184, 8725559, 8781017, 12739169. MetaNetX MNXR96262. Closed in the default model.
- citrate [extracellular] + H+ [extracellular] => citrate [cytosol] + H+ [cytosol]. MAR05993, no gene assigned. Rhea 32125, 32123; MetaNetX MNXR96746. Closed in the default model.
- citrate [extracellular] + Na+ [extracellular] => citrate [cytosol] + Na+ [cytosol]. MAR05994, encoded by SLC13A2 or SLC13A5. MetaNetX MNXR96748.
- citrate [extracellular] + 2 Na+ [extracellular] => citrate [cytosol] + 2 Na+ [cytosol]. MAR05995, encoded by SLC13A2. MetaNetX MNXR96749. Closed in the default model.
- citrate [extracellular] + 3 Na+ [extracellular] => citrate [cytosol] + 3 Na+ [cytosol]. MAR05996, encoded by SLC7A6 or SLC13A3. PMID 12739168, 12915942. Closed in the default model.
- citrate [extracellular] + 4 Na+ [extracellular] => citrate [cytosol] + 4 Na+ [cytosol]. MAR05997, encoded by SLC13A5. PMID 12915942. MetaNetX MNXR96751. Closed in the default model.
- Na+ [extracellular] + Pi [extracellular] => Na+ [cytosol] + Pi [cytosol]. MAR06057, encoded by SLC17A1. PMID 12811560. MetaNetX MNXR102849. Closed in the default model.
- prostaglandin F2alpha [extracellular] => prostaglandin F2alpha [cytosol]. MAR06247, encoded by SLC22A2 or SLC22A3 or SLCO2A1 or SLC22A1. PMID 12883891, 12856180, 11023036, 1554704, 18021224, 4553030, 793184, 8725559, 8781017, 12739169. Rhea 50989, 50988. Closed in the default model.
- 20-hydroxy-arachidonate [cytosol] => 20-hydroxy-arachidonate [extracellular]. MAR06252, no gene assigned. PMID 12883891, 12856180, 11023036, 1554704, 18021224, 4553030, 793184, 8725559, 8781017, 12739169. MetaNetX MNXR106235. Closed in the default model.
- prostaglandin D2 [extracellular] => prostaglandin D2 [cytosol]. MAR06266, encoded by SLCO2A1. PMID 12883891, 12856180, 11023036, 1554704, 18021224, 4553030, 793184, 8725559, 8781017, 12739169. Rhea 50977, 50976; MetaNetX MNXR106245.
- ATP [cytosol] + H2O [cytosol] + lipoic acid [extracellular] + 2 Na+ [extracellular] => ADP [cytosol] + H+ [cytosol] + lipoic acid [cytosol] + 2 Na+ [cytosol] + Pi [cytosol]. MAR06406, encoded by SLC5A6. PMID 16415531. MetaNetX MNXR101093. Closed in the default model.
- alpha-tocotrienol [cytosol] <=> alpha-tocotrienol [extracellular]. MAR06424, no gene assigned. MetaNetX MNXR96147.
- gamma-tocotrienol [extracellular] => gamma-tocotrienol [cytosol]. MAR06439, no gene assigned.
- gamma-tocotrienol [cytosol] => gamma-tocotrienol [endoplasmic reticulum]. MAR06440, no gene assigned. Closed in the default model.
- gamma-tocopherol [cytosol] <=> gamma-tocopherol [extracellular]. MAR06462, no gene assigned.
- alpha-tocopherol [cytosol] <=> alpha-tocopherol [extracellular]. MAR06474, encoded by NPC1L1 and SCARB1. MetaNetX MNXR96146.
- FAD [cytosol] <=> FAD [extracellular]. MAR06512, encoded by MTREX or PHPT1 or MTMR1 or PLPP1 or TRNT1 or MTMR2 or SGPP1 or MTMR6 or PLPP2 or PLPP3 or SGPP2. PMID 14977409, 17466261. MetaNetX MNXR99217.
- hydrogen-cyanide [cytosol] <=> hydrogen-cyanide [extracellular]. MAR06516, no gene assigned. MetaNetX MNXR96957.
- retinol [extracellular] => retinol [cytosol]. MAR06628, encoded by (RBP1 and STRA6 and RBP4) or (RBP2 and STRA6 and RBP4).
- retinol [cytosol] <=> retinol [endoplasmic reticulum]. MAR06629, no gene assigned.
- benzo[a]pyrene [extracellular] => benzo[a]pyrene [cytosol]. MAR07109, no gene assigned.
- naphthalene [extracellular] => naphthalene [cytosol]. MAR07111, no gene assigned.
- aflatoxin B1 [extracellular] => aflatoxin B1 [cytosol]. MAR07113, no gene assigned.
- trichloroethene [extracellular] => trichloroethene [cytosol]. MAR07115, no gene assigned.
- bromobenzene [extracellular] => bromobenzene [cytosol]. MAR07117, no gene assigned.
- 7,12-dimethylbenz[a]anthracene [extracellular] => 7,12-dimethylbenz[a]anthracene [cytosol]. MAR07119, no gene assigned.
- 4-(n-nitrosomethylamino)-1-(3-pyridyl)-1-butanone [extracellular] => 4-(n-nitrosomethylamino)-1-(3-pyridyl)-1-butanone [cytosol]. MAR07121, no gene assigned.
- 1-nitronaphthalene [extracellular] => 1-nitronaphthalene [cytosol]. MAR07123, no gene assigned.
- 1,1-dichloroethylene [extracellular] => 1,1-dichloroethylene [cytosol]. MAR07125, no gene assigned.
- 1,2-dibromoethane [extracellular] => 1,2-dibromoethane [cytosol]. MAR07127, no gene assigned.
- heparan sulfate proteoglycan [Golgi apparatus] => heparan sulfate proteoglycan [extracellular]. MAR07223, no gene assigned. MetaNetX MNXR100739.
- heparan sulfate proteoglycan [extracellular] => heparan sulfate proteoglycan [lysosome]. MAR07224, no gene assigned. MetaNetX MNXR100739.
- xylitol [cytosol] <=> xylitol [extracellular]. MAR07253, no gene assigned. MetaNetX MNXR105264.
- keratan sulfate I [Golgi apparatus] => keratan sulfate I [extracellular]. MAR07372, no gene assigned. MetaNetX MNXR100945. Closed in the default model.
- keratan sulfate I [extracellular] => keratan sulfate I [lysosome]. MAR07374, no gene assigned. MetaNetX MNXR100945.
- keratan sulfate II (core 2-linked) [Golgi apparatus] => keratan sulfate II (core 2-linked) [extracellular]. MAR07453, no gene assigned. MetaNetX MNXR100943. Closed in the default model.
- keratan sulfate II (core 2-linked) [extracellular] => keratan sulfate II (core 2-linked) [lysosome]. MAR07454, no gene assigned. MetaNetX MNXR100943.
- keratan sulfate II (core 4-linked) [Golgi apparatus] => keratan sulfate II (core 4-linked) [extracellular]. MAR07482, no gene assigned. MetaNetX MNXR100944. Closed in the default model.
- keratan sulfate II (core 4-linked) [extracellular] => keratan sulfate II (core 4-linked) [lysosome]. MAR07483, no gene assigned. MetaNetX MNXR100944.
- chondroitin sulfate A (GalNAc4S-GlcA) proteoglycan [Golgi apparatus] => chondroitin sulfate A (GalNAc4S-GlcA) proteoglycan [extracellular]. MAR07499, encoded by SLC29A2. MetaNetX MNXR96930. Closed in the default model.
- chondroitin sulfate A (GalNAc4S-GlcA) proteoglycan [extracellular] => chondroitin sulfate A (GalNAc4S-GlcA) proteoglycan [lysosome]. MAR07500, no gene assigned. MetaNetX MNXR96930.
- chondroitin sulfate B - dermatan sulfate (IdoA2S-GalNAc4S) proteoglycan [Golgi apparatus] => chondroitin sulfate B - dermatan sulfate (IdoA2S-GalNAc4S) proteoglycan [extracellular]. MAR07511, no gene assigned. MetaNetX MNXR96931. Closed in the default model.
- chondroitin sulfate B - dermatan sulfate (IdoA2S-GalNAc4S) proteoglycan [extracellular] => chondroitin sulfate B - dermatan sulfate (IdoA2S-GalNAc4S) proteoglycan [lysosome]. MAR07512, no gene assigned. MetaNetX MNXR96931.
- chondroitin sulfate C (GalNAc6S-GlcA) proteoglycan [Golgi apparatus] => chondroitin sulfate C (GalNAc6S-GlcA) proteoglycan [extracellular]. MAR07523, no gene assigned. MetaNetX MNXR96932. Closed in the default model.
- chondroitin sulfate C (GalNAc6S-GlcA) proteoglycan [extracellular] => chondroitin sulfate C (GalNAc6S-GlcA) proteoglycan [lysosome]. MAR07524, no gene assigned. MetaNetX MNXR96932.
- chondroitin sulfate D (GlcNAc6S-GlcA2S) proteoglycan [Golgi apparatus] => chondroitin sulfate D (GlcNAc6S-GlcA2S) proteoglycan [extracellular]. MAR07539, no gene assigned. MetaNetX MNXR96933.
- chondroitin sulfate D (GlcNAc6S-GlcA2S) proteoglycan [extracellular] => chondroitin sulfate D (GlcNAc6S-GlcA2S) proteoglycan [lysosome]. MAR07540, no gene assigned. MetaNetX MNXR96933.
- chondroitin sulfate E (GalNAc4,6diS-GlcA) proteoglycan [Golgi apparatus] => chondroitin sulfate E (GalNAc4,6diS-GlcA) proteoglycan [extracellular]. MAR07555, no gene assigned. MetaNetX MNXR96934.
- chondroitin sulfate E (GalNAc4,6diS-GlcA) proteoglycan [extracellular] => chondroitin sulfate E (GalNAc4,6diS-GlcA) proteoglycan [lysosome]. MAR07556, no gene assigned. MetaNetX MNXR96934.
- PA6 [Golgi apparatus] => PA6 [extracellular]. MAR07579, no gene assigned. MetaNetX MNXR104153. Closed in the default model.
- PA6 [extracellular] => PA6 [lysosome]. MAR07581, no gene assigned. MetaNetX MNXR104153. Closed in the default model.
- n2m2nmasn [Golgi apparatus] <=> n2m2nmasn [extracellular]. MAR07583, no gene assigned. MetaNetX MNXR101795.
- n2m2nmasn [extracellular] => n2m2nmasn [lysosome]. MAR07584, no gene assigned. MetaNetX MNXR101795.
- 2-acetyl-1-alkyl-sn-glycero-3-phosphocholine [cytosol] <=> 2-acetyl-1-alkyl-sn-glycero-3-phosphocholine [extracellular]. MAR07608, no gene assigned. MetaNetX MNXR102327.
- 1-organyl-2-lyso-sn-glycero-3-phosphocholine [cytosol] => 1-organyl-2-lyso-sn-glycero-3-phosphocholine [extracellular]. MAR07609, no gene assigned. Closed in the default model.
- 3 5-hydroxy-L-tryptophan [cytosol] + 2 ATP [cytosol] + 2 H2O [cytosol] => 3 5-hydroxy-L-tryptophan [extracellular] + 2 ADP [cytosol] + 2 H+ [cytosol] + 2 Pi [cytosol]. MAR07634, encoded by SLC18A1 or SLC18A2. MetaNetX MNXR95084.
- 3 adrenaline [cytosol] + 2 ATP [cytosol] + 2 H2O [cytosol] => 2 ADP [cytosol] + 3 adrenaline [extracellular] + 2 H+ [cytosol] + 2 Pi [cytosol]. MAR07635, encoded by SLC18A1 or SLC18A2. MetaNetX MNXR95488.
- 1-methylnicotinamide [cytosol] + ATP [cytosol] + H2O [cytosol] => 1-methylnicotinamide [extracellular] + ADP [cytosol] + H+ [cytosol] + Pi [cytosol]. MAR07679, no gene assigned. MetaNetX MNXR94710. Closed in the default model.
- 1-methylnicotinamide [cytosol] <=> 1-methylnicotinamide [extracellular]. MAR09618, encoded by SLC22A2 or SLC22A1.
- cys-gly [extracellular] + 2 H+ [extracellular] => cys-gly [cytosol] + 2 H+ [cytosol]. MAR07680, encoded by SLC15A1 or SLC15A2. Closed in the default model.
- PNP [cytosol] => PNP [extracellular]. MAR07690, no gene assigned. MetaNetX MNXR95043. Closed in the default model.
- ATP [cytosol] + cAMP [cytosol] + H2O [cytosol] => ADP [cytosol] + cAMP [extracellular] + H+ [cytosol] + Pi [cytosol]. MAR07691, encoded by ABCC5 or ABCC11 or ABCC4. MetaNetX MNXR96448.
- ATP [cytosol] + cGMP [cytosol] + H2O [cytosol] => ADP [cytosol] + cGMP [extracellular] + H+ [cytosol] + Pi [cytosol]. MAR07692, encoded by ABCC5 or ABCC11 or ABCC4. MetaNetX MNXR96659.
- heme [cytosol] => heme [extracellular]. MAR07735, encoded by SLC46A1. PMID 17129779. MetaNetX MNXR102625. Closed in the default model.
- NAD+ [cytosol] => NAD+ [extracellular]. MAR07774, no gene assigned.
- ADP [cytosol] => ADP [extracellular]. MAR07781, no gene assigned. MetaNetX MNXR98232.
- CTP [cytosol] => CTP [extracellular]. MAR07787, no gene assigned. Closed in the default model.
- CO [cytosol] <=> CO [extracellular]. MAR07798, no gene assigned. MetaNetX MNXR96863.
- ethanolamine [cytosol] <=> ethanolamine [extracellular]. MAR07896, no gene assigned. Rhea 32750, 32747.
- ITP [cytosol] => ITP [extracellular]. MAR07898, no gene assigned. Closed in the default model.
- dITP [cytosol] <=> dITP [extracellular]. MAR07900, no gene assigned.
- malonate [cytosol] => malonate [extracellular]. MAR07903, no gene assigned. Rhea 33118, 33115. Closed in the default model.
- Na+ [extracellular] + selenate [extracellular] => Na+ [cytosol] + selenate [cytosol]. MAR07904, encoded by SLC13A1. MetaNetX MNXR104326.
- ADP-ribose [cytosol] => ADP-ribose [extracellular]. MAR07905, encoded by CD38. MetaNetX MNXR95481. Closed in the default model.
- dihydroneopterin [cytosol] => dihydroneopterin [extracellular]. MAR07906, no gene assigned. Closed in the default model.
- 6beta-hydroxytestosterone [cytosol] => 6beta-hydroxytestosterone [extracellular]. MAR07961, no gene assigned. MetaNetX MNXR95098. Closed in the default model.
- ATP [cytosol] + estrone-glucuronide [cytosol] + H2O [cytosol] => ADP [cytosol] + estrone-glucuronide [extracellular] + H+ [cytosol] + Pi [cytosol]. MAR07964, encoded by ABCC3. MetaNetX MNXR97961. Closed in the default model.
- androsterone-glucuronide [cytosol] + ATP [cytosol] + H2O [cytosol] => ADP [cytosol] + androsterone-glucuronide [extracellular] + H+ [cytosol] + Pi [cytosol]. MAR07967, encoded by ABCC1. MetaNetX MNXR95836.
- 5alpha-dihydrotestosterone-sulfate [cytosol] => 5alpha-dihydrotestosterone-sulfate [extracellular]. MAR07975, no gene assigned. MetaNetX MNXR95059. Closed in the default model.
- testosterone sulfate [cytosol] => testosterone sulfate [extracellular]. MAR07979, no gene assigned. MetaNetX MNXR104958. Closed in the default model.
- ATP [cytosol] + etiocholan-3alpha-ol-17-one 3-glucuronide [cytosol] + H2O [cytosol] => ADP [cytosol] + etiocholan-3alpha-ol-17-one 3-glucuronide [extracellular] + H+ [cytosol] + Pi [cytosol]. MAR07982, encoded by ABCC1. MetaNetX MNXR95623.
- 16-glucuronide-estriol [cytosol] + ATP [cytosol] + H2O [cytosol] => 16-glucuronide-estriol [extracellular] + ADP [cytosol] + H+ [cytosol] + Pi [cytosol]. MAR07986, encoded by ABCC1. MetaNetX MNXR97958.
- 5alpha-dihydrotestosterone-glucuronide [cytosol] + ATP [cytosol] + H2O [cytosol] => 5alpha-dihydrotestosterone-glucuronide [extracellular] + ADP [cytosol] + H+ [cytosol] + Pi [cytosol]. MAR07990, encoded by ABCC1. MetaNetX MNXR95056.
- vitamin D2 [cytosol] <=> vitamin D2 [extracellular]. MAR07994, no gene assigned. MetaNetX MNXR105201.
- 25-hydroxyvitamin D2 [cytosol] <=> 25-hydroxyvitamin D2 [extracellular]. MAR07997, no gene assigned. MetaNetX MNXR94737.
- calcidiol [cytosol] <=> calcidiol [extracellular]. MAR08010, no gene assigned. MetaNetX MNXR94739.
- [protein]-L-lysine [cytosol] => [protein]-L-lysine [extracellular]. MAR08023, no gene assigned. Closed in the default model.
- [protein]-L-lysine [extracellular] => [protein]-L-lysine [nucleus]. Peptide (Lysine) Nuclear Transport via Diffusion (EC 3.1.4.17), no gene assigned. MetaNetX MNXR102489. Closed in the default model.
- [protein]-L-lysine [cytosol] <=> [protein]-L-lysine [nucleus]. MAR08024, no gene assigned. MetaNetX MNXR102489.
- debrisoquin [cytosol] <=> debrisoquin [extracellular]. MAR08031, encoded by SLC22A2. MetaNetX MNXR97225.
- 4-hydroxy-debrisoquine [cytosol] <=> 4-hydroxy-debrisoquine [extracellular]. MAR08033, no gene assigned. MetaNetX MNXR95014.
- 4-nitrocatechol [cytosol] => 4-nitrocatechol [extracellular]. MAR08035, no gene assigned. MetaNetX MNXR94732. Closed in the default model.
- coumarin [cytosol] => coumarin [extracellular]. MAR08039, no gene assigned. MetaNetX MNXR96867. Closed in the default model.
- umbelliferone [cytosol] => umbelliferone [extracellular]. MAR08041, no gene assigned. MetaNetX MNXR100576. Closed in the default model.
- antipyrine [cytosol] <=> antipyrine [extracellular]. MAR08042, no gene assigned. MetaNetX MNXR95847.
- edaravone [cytosol] <=> edaravone [extracellular]. MAR08044, no gene assigned. MetaNetX MNXR97518.
- omeprazole [cytosol] <=> omeprazole [extracellular]. MAR08045, no gene assigned. MetaNetX MNXR102184.
- 5-hydroxy-omeprazole [cytosol] <=> 5-hydroxy-omeprazole [extracellular]. MAR08047, no gene assigned. MetaNetX MNXR95079.
- paclitaxel [cytosol] => paclitaxel [extracellular]. MAR08048, no gene assigned. MetaNetX MNXR104736. Closed in the default model.
- 6-hydroxypaclitaxel [cytosol] => 6-hydroxypaclitaxel [extracellular]. MAR08050, no gene assigned. MetaNetX MNXR100742. Closed in the default model.
- tolbutamide [cytosol] => tolbutamide [extracellular]. MAR08051, no gene assigned. MetaNetX MNXR104915. Closed in the default model.
- 4-hydroxy-tolbutamide [cytosol] => 4-hydroxy-tolbutamide [extracellular]. MAR08053, no gene assigned. MetaNetX MNXR95037. Closed in the default model.
- nifedipine [cytosol] => nifedipine [extracellular]. MAR08054, no gene assigned. MetaNetX MNXR101962. Closed in the default model.
- hydroxy-nifedipine [cytosol] => hydroxy-nifedipine [extracellular]. MAR08056, no gene assigned. Closed in the default model.
- ebastine [cytosol] => ebastine [extracellular]. MAR08057, no gene assigned. MetaNetX MNXR96689. Closed in the default model.
- hydroxylated-ebastine [cytosol] => hydroxylated-ebastine [extracellular]. MAR08061, no gene assigned. MetaNetX MNXR97870. Closed in the default model.
- deoxyribose [cytosol] => deoxyribose [extracellular]. MAR08073, no gene assigned. MetaNetX MNXR97789. Closed in the default model.
- 2-methylcitrate [cytosol] <=> 2-methylcitrate [extracellular]. MAR08079, no gene assigned. MetaNetX MNXR94811.
- 3,4-dihydroxyphenylethyleneglycol [cytosol] <=> 3,4-dihydroxyphenylethyleneglycol [extracellular]. MAR08080, no gene assigned. MetaNetX MNXR94834.
- norepinephrine sulfate [cytosol] => norepinephrine sulfate [extracellular]. MAR08095, no gene assigned. MetaNetX MNXR102015.
- 4-nitrophenyl-sulfate [cytosol] => 4-nitrophenyl-sulfate [extracellular]. MAR08101, no gene assigned. MetaNetX MNXR95041. Closed in the default model.
- 4-pyridoxate [cytosol] + ATP [cytosol] + H2O [cytosol] => 4-pyridoxate [extracellular] + ADP [cytosol] + H+ [cytosol] + Pi [cytosol]. MAR08103, no gene assigned. MetaNetX MNXR95053.
- 5-alpha-dihydrotestosterone [cytosol] <=> 5-alpha-dihydrotestosterone [extracellular]. MAR08104, no gene assigned. MetaNetX MNXR95060.
- gal-glcnac-gal-globoside [cytosol] => gal-glcnac-gal-globoside [extracellular]. MAR08154, no gene assigned. MetaNetX MNXR99934. Closed in the default model.
- sialyl(1,3)-sialyl(2,6)-galactosylgloboside [cytosol] => sialyl(1,3)-sialyl(2,6)-galactosylgloboside [extracellular]. MAR08158, no gene assigned. MetaNetX MNXR95280. Closed in the default model.
- sialyl(2,3)-sialyl(2,6)-galactosylgloboside [cytosol] => sialyl(2,3)-sialyl(2,6)-galactosylgloboside [extracellular]. MAR08161, no gene assigned. MetaNetX MNXR95282. Closed in the default model.
- disialylgalactosylgloboside [cytosol] => disialylgalactosylgloboside [extracellular]. MAR08164, no gene assigned. MetaNetX MNXR95286. Closed in the default model.
- digalactosylceramidesulfate [cytosol] => digalactosylceramidesulfate [extracellular]. MAR08214, no gene assigned. MetaNetX MNXR97461. Closed in the default model.
- fucosyl-galactosylgloboside [cytosol] => fucosyl-galactosylgloboside [extracellular]. MAR08223, no gene assigned. MetaNetX MNXR99704. Closed in the default model.
- acetyl-CoA [cytosol] => acetyl-CoA [Golgi apparatus]. MAR08225, encoded by SLC33A1. MetaNetX MNXR95223. Closed in the default model.
- 9-O-acetylated-GD3 [cytosol] <=> 9-O-acetylated-GD3 [extracellular]. MAR08229, no gene assigned. MetaNetX MNXR102104.
- 9-O-acetylated-GT3 [cytosol] => 9-O-acetylated-GT3 [extracellular]. MAR08231, no gene assigned. MetaNetX MNXR102106. Closed in the default model.
- sphinganine-1-phosphate [cytosol] <=> sphinganine-1-phosphate [extracellular]. MAR08240, no gene assigned. MetaNetX MNXR104482.
- sphingosylphosphorylcholine [cytosol] => sphingosylphosphorylcholine [extracellular]. MAR08247, no gene assigned. MetaNetX MNXR104479. Closed in the default model.
- galgalgalthcrm heparan sulfate [cytosol] => galgalgalthcrm heparan sulfate [extracellular]. MAR08253, no gene assigned. MetaNetX MNXR99974. Closed in the default model.
- fucacgalfucgalacglcgalgluside heparan sulfate [cytosol] => fucacgalfucgalacglcgalgluside heparan sulfate [extracellular]. MAR08266, no gene assigned. MetaNetX MNXR99685. Closed in the default model.
- fucgalfucgalacglcgalgluside heparan sulfate [cytosol] => fucgalfucgalacglcgalgluside heparan sulfate [extracellular]. MAR08270, no gene assigned. MetaNetX MNXR99700. Closed in the default model.
- glycolipid [cytosol] => glycolipid [extracellular]. MAR08273, no gene assigned. MetaNetX MNXR99678. Closed in the default model.
- galfuc12gal14acglcgalgluside heparan sulfate [cytosol] => galfuc12gal14acglcgalgluside heparan sulfate [extracellular]. MAR08283, no gene assigned. MetaNetX MNXR99968. Closed in the default model.
- type III A glycolipid [cytosol] => type III A glycolipid [extracellular]. MAR08290, no gene assigned. MetaNetX MNXR95237. Closed in the default model.
- type IIIAb [cytosol] => type IIIAb [extracellular]. MAR08297, no gene assigned. MetaNetX MNXR95239. Closed in the default model.
- galfucgalacglcgal14acglcgalgluside heparan sulfate [cytosol] => galfucgalacglcgal14acglcgalgluside heparan sulfate [extracellular]. MAR08300, no gene assigned. MetaNetX MNXR99970. Closed in the default model.
- galgalfucfucgalacglcgalacglcgal14acglcgalgluside heparan sulfate [cytosol] => galgalfucfucgalacglcgalacglcgal14acglcgalgluside heparan sulfate [extracellular]. MAR08304, no gene assigned. MetaNetX MNXR99972. Closed in the default model.
- fucfucfucgalacglc13galacglcgal14acglcgalgluside heparan sulfate [cytosol] => fucfucfucgalacglc13galacglcgal14acglcgalgluside heparan sulfate [extracellular]. MAR08311, no gene assigned. MetaNetX MNXR99694. Closed in the default model.
- fucfuc132galacglcgal14acglcgalgluside heparan sulfate [cytosol] => fucfuc132galacglcgal14acglcgalgluside heparan sulfate [extracellular]. MAR08313, no gene assigned. MetaNetX MNXR99692. Closed in the default model.
- fucfucfucgalacglcgal14acglcgalgluside heparan sulfate [cytosol] => fucfucfucgalacglcgal14acglcgalgluside heparan sulfate [extracellular]. MAR08315, no gene assigned. MetaNetX MNXR99696. Closed in the default model.
- IV3Neu5Ac,III4Fuc-Lc4Cer [cytosol] <=> IV3Neu5Ac,III4Fuc-Lc4Cer [extracellular]. MAR08321, no gene assigned. MetaNetX MNXR99686.
- lacto-N-fucopentaosyl-III-ceramide [cytosol] => lacto-N-fucopentaosyl-III-ceramide [extracellular]. MAR08324, no gene assigned. MetaNetX MNXR99698. Closed in the default model.
- 3,8-LD1 [cytosol] => 3,8-LD1 [extracellular]. MAR08329, no gene assigned. MetaNetX MNXR95284. Closed in the default model.
- III3Fuc-nLc6Cer [cytosol] => III3Fuc-nLc6Cer [extracellular]. MAR08336, no gene assigned. MetaNetX MNXR99676. Closed in the default model.
- VI3NeuAc-nLc6Cer [cytosol] => VI3NeuAc-nLc6Cer [extracellular]. MAR08339, no gene assigned. MetaNetX MNXR95293. Closed in the default model.
- L-arabinose [cytosol] <=> L-arabinose [extracellular]. MAR08340, no gene assigned.
- L-arabitol [cytosol] => L-arabitol [extracellular]. MAR08343, no gene assigned. MetaNetX MNXR95190.
- chitin-component [cytosol] => chitin-component [extracellular]. MAR08374, no gene assigned. Closed in the default model.
- H2O2 [cytosol] <=> H2O2 [extracellular]. MAR08408, no gene assigned. MetaNetX MNXR98640.
- 2,6-dimethylheptanoyl-carnitine [cytosol] <=> 2,6-dimethylheptanoyl-carnitine [extracellular]. MAR08420, no gene assigned. MetaNetX MNXR96433.
- 1-alkyl-2-lysoglycerol-3-phosphocholine [cytosol] => 1-alkyl-2-lysoglycerol-3-phosphocholine [extracellular]. MAR08520, no gene assigned. MetaNetX MNXR95650. Closed in the default model.
- tyramine-O-sulfate [cytosol] => tyramine-O-sulfate [extracellular]. MAR08536, no gene assigned. MetaNetX MNXR104983. Closed in the default model.
- maltodecaose [cytosol] => maltodecaose [extracellular]. MAR08567, no gene assigned. Closed in the default model.
- maltose [cytosol] <=> maltose [extracellular]. MAR08586, encoded by SLC2A3. MetaNetX MNXR101364.
- androsterone [cytosol] <=> androsterone [extracellular]. MAR08593, no gene assigned. MetaNetX MNXR95838.
- limonene [cytosol] <=> limonene [extracellular]. MAR08595, no gene assigned. MetaNetX MNXR101070.
- (-)-trans-carveol [cytosol] <=> (-)-trans-carveol [extracellular]. MAR08597, no gene assigned. MetaNetX MNXR96457.
- perillyl alcohol [cytosol] => perillyl alcohol [extracellular]. MAR08599, no gene assigned. MetaNetX MNXR102496. Closed in the default model.
- (+)-alpha-pinene [cytosol] => (+)-alpha-pinene [extracellular]. MAR08600, no gene assigned. MetaNetX MNXR95896. Closed in the default model.
- alpha-pinene-oxide [cytosol] => alpha-pinene-oxide [extracellular]. MAR08602, no gene assigned. MetaNetX MNXR95884. Closed in the default model.
- aquacob(III)alamin [extracellular] => aquacob(III)alamin [cytosol]. MAR08612, no gene assigned. MetaNetX MNXR95905.
- cytosine [cytosol] <=> cytosine [extracellular]. MAR08636, encoded by SLC29A2. MetaNetX MNXR96930.
- cortisol [cytosol] <=> cortisol [extracellular]. MAR08678, no gene assigned. MetaNetX MNXR96917.
- corticosterone [cytosol] <=> corticosterone [extracellular]. MAR08679, no gene assigned. MetaNetX MNXR96918.
- 3-mercaptolactate-cysteine-disulfide [cytosol] => 3-mercaptolactate-cysteine-disulfide [extracellular]. MAR08686, no gene assigned. MetaNetX MNXR101467. Closed in the default model.
- beta-carotene [cytosol] <=> beta-carotene [extracellular]. MAR08696, no gene assigned. MetaNetX MNXR96452.
- dopamine-3-O-sulfate [cytosol] => dopamine-3-O-sulfate [extracellular]. MAR08723, no gene assigned.
- 3 Na+ [extracellular] + selenate [extracellular] => 3 Na+ [cytosol] + selenate [cytosol]. MAR08732, encoded by SLC13A1. MetaNetX MNXR104326. Closed in the default model.
- D-tagatose [extracellular] => D-tagatose [cytosol]. MAR08760, no gene assigned.
- phenylacetylglutamine [cytosol] <=> phenylacetylglutamine [extracellular]. MAR08797, no gene assigned. MetaNetX MNXR102621.
- dehydroascorbic acid [cytosol] <=> dehydroascorbic acid [extracellular]. MAR08846, encoded by SLC2A3 or SLC2A1 or SLC2A4. MetaNetX MNXR97377.
- 3,5,3-triiodothyronine-4-sulfate [cytosol] => 3,5,3-triiodothyronine-4-sulfate [extracellular]. MAR08849, no gene assigned. MetaNetX MNXR104936. Closed in the default model.
- ATP [cytosol] + H2O [cytosol] + testosterone glucuronide [cytosol] => ADP [cytosol] + H+ [cytosol] + Pi [cytosol] + testosterone glucuronide [extracellular]. MAR08850, encoded by ABCC1. MetaNetX MNXR104955.
- testosterone [cytosol] <=> testosterone [extracellular]. MAR08852, no gene assigned. MetaNetX MNXR104959.
- 3 Na+ [extracellular] + thiosulfate [extracellular] => 3 Na+ [cytosol] + thiosulfate [cytosol]. MAR08853, encoded by SLC13A1. MetaNetX MNXR104967. Closed in the default model.
- thromboxane A2 [cytosol] <=> thromboxane A2 [extracellular]. MAR08854, no gene assigned. MetaNetX MNXR104980.
- H2O [cytosol] + urea [cytosol] => H2O [extracellular] + urea [extracellular]. MAR08861, encoded by SLC14A2 or SLC14A1. MetaNetX MNXR105156. Closed in the default model.
- 12-hydroxydodecanoic acid [cytosol] <=> 12-hydroxydodecanoic acid [extracellular]. MAR08863, no gene assigned. MetaNetX MNXR105219.
- 14-hydroxytetradecanoic acid [cytosol] => 14-hydroxytetradecanoic acid [extracellular]. MAR08864, no gene assigned. MetaNetX MNXR105222. Closed in the default model.
- 16-hydroxyhexadecanoic acid [cytosol] => 16-hydroxyhexadecanoic acid [extracellular]. MAR08865, no gene assigned. MetaNetX MNXR105220. Closed in the default model.
- 19-hydroxytestosterone [cytosol] => 19-hydroxytestosterone [extracellular]. MAR08866, no gene assigned. MetaNetX MNXR105221. Closed in the default model.
- aflatoxin B1-exo-8,9-epoxide [cytosol] <=> aflatoxin B1-exo-8,9-epoxide [extracellular]. MAR08869, no gene assigned. MetaNetX MNXR97869.
- estradiol-17beta [cytosol] <=> estradiol-17beta [extracellular]. MAR08870, no gene assigned. MetaNetX MNXR97956.
- IV3NeuAc,III3Fuc-nLc4Cer [cytosol] => IV3NeuAc,III3Fuc-nLc4Cer [extracellular]. MAR08873, no gene assigned. MetaNetX MNXR99684. Closed in the default model.
- globoside [cytosol] <=> globoside [extracellular]. MAR08878, no gene assigned. MetaNetX MNXR100060.
- GD1beta [cytosol] <=> GD1beta [extracellular]. MAR08881, no gene assigned. MetaNetX MNXR100081.
- GD1c [cytosol] => GD1c [extracellular]. MAR08883, no gene assigned. MetaNetX MNXR100084. Closed in the default model.
- betaine [extracellular] + 2 Na+ [extracellular] => betaine [cytosol] + 2 Na+ [cytosol]. MAR08889, encoded by SLC6A12. Closed in the default model.
- ATP [cytosol] + H2O [cytosol] + K+ [extracellular] => ADP [cytosol] + H+ [cytosol] + K+ [cytosol] + Pi [cytosol]. MAR08892 (EC 3.6.3.10), encoded by (ATP4A and ATP4B) or (ATP12A and ATP4B). MetaNetX MNXR100657. Closed in the default model.
- glycerate [cytosol] => glycerate [extracellular]. MAR08893, no gene assigned.
- GP1calpha [cytosol] => GP1calpha [extracellular]. MAR08896, no gene assigned. MetaNetX MNXR100394. Closed in the default model.
- GP1c [cytosol] => GP1c [extracellular]. MAR08898, no gene assigned. MetaNetX MNXR100396. Closed in the default model.
- GQ1balpha [cytosol] <=> GQ1balpha [extracellular]. MAR08899, no gene assigned. MetaNetX MNXR100424.
- GQ1b [cytosol] <=> GQ1b [extracellular]. MAR08901, no gene assigned. MetaNetX MNXR100426.
- GT1a [cytosol] => GT1a [extracellular]. MAR08903, no gene assigned. MetaNetX MNXR100439. Closed in the default model.
- 4-hydroxy-17beta-estradiol [cytosol] => 4-hydroxy-17beta-estradiol [extracellular]. MAR08905, no gene assigned. MetaNetX MNXR100610. Closed in the default model.
- 4-hydroxyphenylacetate [cytosol] <=> 4-hydroxyphenylacetate [extracellular]. MAR08907, no gene assigned. Rhea 33178, 33175; MetaNetX MNXR95054.
- lactose [Golgi apparatus] => lactose [cytosol]. MAR08913, no gene assigned. MetaNetX MNXR101027. Closed in the default model.
- lactose [cytosol] => lactose [lysosome]. MAR08763, no gene assigned. MetaNetX MNXR101027. Closed in the default model.
- Na+ [extracellular] + NH3 [cytosol] => Na+ [cytosol] + NH3 [extracellular]. MAR08925, encoded by SLC9A3 or SLC9A1 or SLC9A2. MetaNetX MNXR101916. Closed in the default model.
- (1R,2S)-naphthalene 1,2-oxide [cytosol] <=> (1R,2S)-naphthalene 1,2-oxide [extracellular]. MAR08927, no gene assigned. MetaNetX MNXR102194.
- progesterone [cytosol] <=> progesterone [extracellular]. MAR08931, no gene assigned. MetaNetX MNXR103168.
- XTP [cytosol] => XTP [extracellular]. MAR09173, no gene assigned. Closed in the default model.
- itaconate [cytosol] => itaconate [extracellular]. MAR09175, no gene assigned. Closed in the default model.

Subsystem: Transport reactions